Rhodosporidium toruloides-GEM_v1.3.0 (SysBioChalmers/MESBcourse): Biosynthesis of unsaturated fatty acids
Organism: Rhodotorula toruloides NP11
112 reactions and 10 genes.
The model file names no subsystems; reactions are grouped by the subsystem or pathway that their identifiers have in BiGG, VMH, KEGG or MetaCyc, so a group may be only a fragment of its pathway.

- 0.83277 prot_M7WZ16 [cytoplasm] + 3-oxooctadecanoyl-CoA [peroxisome] + CoA [peroxisome] => acetyl-CoA [peroxisome] + palmitoyl-CoA [peroxisome]. acetyl-CoA C-acyltransferase (palmitoyl-CoA) (EC 2.3.1.16), encoded by RHTO_00300. Rhea 35279; MetaNetX MNXR95204. Included by getModelFromHomology
- 0.29083 prot_M7WHA9 [cytoplasm] + oxygen [peroxisome] + palmitoyl-CoA [peroxisome] => hexadec-2-enoyl-CoA [peroxisome] + hydrogen peroxide [peroxisome]. acyl-CoA oxidase (hexadecanoyl-CoA) (EC 1.3.3.6), encoded by RHTO_03890. Included by getModelFromHomology
- 0.823292 prot_M7X456 [cytoplasm] + 3-oxooctadecanoyl-CoA [peroxisome] + CoA [peroxisome] => acetyl-CoA [peroxisome] + palmitoyl-CoA [peroxisome]. acetyl-CoA C-acyltransferase (palmitoyl-CoA) (EC 2.3.1.16), encoded by RHTO_02848. Rhea 35279; MetaNetX MNXR95204. Included by getModelFromHomology
- 0.824099 prot_M7XHL1 [cytoplasm] + 3-oxooctadecanoyl-CoA [peroxisome] + CoA [peroxisome] => acetyl-CoA [peroxisome] + palmitoyl-CoA [peroxisome]. acetyl-CoA C-acyltransferase (palmitoyl-CoA) (EC 2.3.1.16), encoded by RHTO_07118. Rhea 35279; MetaNetX MNXR95204. Included by getModelFromHomology
- 0.83277 prot_M7WZ16 [cytoplasm] + 3-oxohexacosanoyl-CoA [peroxisome] + CoA [peroxisome] => acetyl-CoA [peroxisome] + tetracosanoyl-CoA [peroxisome]. acetyl-CoA C-acyltransferase (tetracosanoyl-CoA) (EC 2.3.1.16), encoded by RHTO_00300. MetaNetX MNXR124343. Included by getModelFromHomology
- 0.29083 prot_M7WHA9 [cytoplasm] + oxygen [peroxisome] + tetracosanoyl-CoA [peroxisome] => hydrogen peroxide [peroxisome] + trans-tetracos-2-enoyl-CoA [peroxisome]. acyl-CoA oxidase (tetracosanoyl-CoA) (EC 1.3.3.6), encoded by RHTO_03890. Included by getModelFromHomology
- 0.823292 prot_M7X456 [cytoplasm] + 3-oxohexacosanoyl-CoA [peroxisome] + CoA [peroxisome] => acetyl-CoA [peroxisome] + tetracosanoyl-CoA [peroxisome]. acetyl-CoA C-acyltransferase (tetracosanoyl-CoA) (EC 2.3.1.16), encoded by RHTO_02848. MetaNetX MNXR124343. Included by getModelFromHomology
- 0.824099 prot_M7XHL1 [cytoplasm] + 3-oxohexacosanoyl-CoA [peroxisome] + CoA [peroxisome] => acetyl-CoA [peroxisome] + tetracosanoyl-CoA [peroxisome]. acetyl-CoA C-acyltransferase (tetracosanoyl-CoA) (EC 2.3.1.16), encoded by RHTO_07118. MetaNetX MNXR124343. Included by getModelFromHomology
- 0.83277 prot_M7WZ16 [cytoplasm] + 3-oxopalmitoyl-CoA [peroxisome] + CoA [peroxisome] => acetyl-CoA [peroxisome] + myristoyl-CoA [peroxisome]. acetyl-CoA C-acyltransferase (myristoyl-CoA) (EC 2.3.1.16), encoded by RHTO_00300. Rhea 18161; KEGG R03991; MetaNetX MNXR95203. Included by getModelFromHomology
- 0.29083 prot_M7WHA9 [cytoplasm] + myristoyl-CoA [peroxisome] + oxygen [peroxisome] => hydrogen peroxide [peroxisome] + trans-tetradec-2-enoyl-CoA [peroxisome]. acyl-CoA oxidase (tetradecanoyl-CoA) (EC 1.3.3.6), encoded by RHTO_03890. Rhea 40183; MetaNetX MNXR95366. Included by getModelFromHomology
- 0.823292 prot_M7X456 [cytoplasm] + 3-oxopalmitoyl-CoA [peroxisome] + CoA [peroxisome] => acetyl-CoA [peroxisome] + myristoyl-CoA [peroxisome]. acetyl-CoA C-acyltransferase (myristoyl-CoA) (EC 2.3.1.16), encoded by RHTO_02848. Rhea 18161; KEGG R03991; MetaNetX MNXR95203. Included by getModelFromHomology
- 0.824099 prot_M7XHL1 [cytoplasm] + 3-oxopalmitoyl-CoA [peroxisome] + CoA [peroxisome] => acetyl-CoA [peroxisome] + myristoyl-CoA [peroxisome]. acetyl-CoA C-acyltransferase (myristoyl-CoA) (EC 2.3.1.16), encoded by RHTO_07118. Rhea 18161; KEGG R03991; MetaNetX MNXR95203. Included by getModelFromHomology
- 0.83277 prot_M7WZ16 [cytoplasm] + 3-oxotetradecanoyl-CoA [peroxisome] + CoA [peroxisome] => acetyl-CoA [peroxisome] + lauroyl-CoA [peroxisome]. acetyl-CoA C-acyltransferase (lauroyl-CoA) (EC 2.3.1.16), encoded by RHTO_00300. Rhea 31091; KEGG R03858; MetaNetX MNXR95201. Included by getModelFromHomology
- 0.29083 prot_M7WHA9 [cytoplasm] + lauroyl-CoA [peroxisome] + oxygen [peroxisome] => hydrogen peroxide [peroxisome] + trans-dodec-2-enoyl-CoA [peroxisome]. acyl-CoA oxidase (dodecanoyl-CoA) (EC 1.3.3.6), encoded by RHTO_03890. Rhea 40171; MetaNetX MNXR95365. Included by getModelFromHomology
- 0.823292 prot_M7X456 [cytoplasm] + 3-oxotetradecanoyl-CoA [peroxisome] + CoA [peroxisome] => acetyl-CoA [peroxisome] + lauroyl-CoA [peroxisome]. acetyl-CoA C-acyltransferase (lauroyl-CoA) (EC 2.3.1.16), encoded by RHTO_02848. Rhea 31091; KEGG R03858; MetaNetX MNXR95201. Included by getModelFromHomology
- 0.824099 prot_M7XHL1 [cytoplasm] + 3-oxotetradecanoyl-CoA [peroxisome] + CoA [peroxisome] => acetyl-CoA [peroxisome] + lauroyl-CoA [peroxisome]. acetyl-CoA C-acyltransferase (lauroyl-CoA) (EC 2.3.1.16), encoded by RHTO_07118. Rhea 31091; KEGG R03858; MetaNetX MNXR95201. Included by getModelFromHomology
- 0.83277 prot_M7WZ16 [cytoplasm] + 3-oxodecanoyl-CoA [peroxisome] + CoA [peroxisome] => acetyl-CoA [peroxisome] + octanoyl-CoA [peroxisome]. acetyl-CoA C-acyltransferase (octanoyl-CoA) (EC 2.3.1.16), encoded by RHTO_00300. Rhea 31087; KEGG R03778; MetaNetX MNXR95198. Included by getModelFromHomology
- 6.53738 prot_M7WHA9 [cytoplasm] + octanoyl-CoA [peroxisome] + oxygen [peroxisome] => hydrogen peroxide [peroxisome] + trans-oct-2-enoyl-CoA [peroxisome]. acyl-CoA oxidase (octanoyl-CoA) (EC 1.3.3.6), encoded by RHTO_03890. Rhea 40175; MetaNetX MNXR117687. Included by getModelFromHomology
- 0.823292 prot_M7X456 [cytoplasm] + 3-oxodecanoyl-CoA [peroxisome] + CoA [peroxisome] => acetyl-CoA [peroxisome] + octanoyl-CoA [peroxisome]. acetyl-CoA C-acyltransferase (octanoyl-CoA) (EC 2.3.1.16), encoded by RHTO_02848. Rhea 31087; KEGG R03778; MetaNetX MNXR95198. Included by getModelFromHomology
- 0.824099 prot_M7XHL1 [cytoplasm] + 3-oxodecanoyl-CoA [peroxisome] + CoA [peroxisome] => acetyl-CoA [peroxisome] + octanoyl-CoA [peroxisome]. acetyl-CoA C-acyltransferase (octanoyl-CoA) (EC 2.3.1.16), encoded by RHTO_07118. Rhea 31087; KEGG R03778; MetaNetX MNXR95198. Included by getModelFromHomology
- 0.83277 prot_M7WZ16 [cytoplasm] + 3-oxolauroyl-CoA [peroxisome] + CoA [peroxisome] => acetyl-CoA [peroxisome] + decanoyl-CoA [peroxisome]. acetyl-CoA C-acyltransferase (decanoyl-CoA) (EC 2.3.1.16), encoded by RHTO_00300. Rhea 31183; KEGG R04742; MetaNetX MNXR95200. Included by getModelFromHomology
- 14.8266 prot_M7WHA9 [cytoplasm] + decanoyl-CoA [peroxisome] + oxygen [peroxisome] => hydrogen peroxide [peroxisome] + trans-dec-2-enoyl-CoA [peroxisome]. acyl-CoA oxidase (decanoyl-CoA) (EC 1.3.3.6), encoded by RHTO_03890. Rhea 40179; MetaNetX MNXR127526. Included by getModelFromHomology
- 0.0768158 prot_M7WMY6 [cytoplasm] + decanoyl-CoA [peroxisome] + H2O [peroxisome] => CoA [peroxisome] + decanoate [peroxisome] + H+ [peroxisome]. peroxisomal acyl-CoA thioesterase (EC 3.1.2.2), encoded by RHTO_01116. Rhea 40059; MetaNetX MNXR122908. Identified from homology, manual curation
- 0.823292 prot_M7X456 [cytoplasm] + 3-oxolauroyl-CoA [peroxisome] + CoA [peroxisome] => acetyl-CoA [peroxisome] + decanoyl-CoA [peroxisome]. acetyl-CoA C-acyltransferase (decanoyl-CoA) (EC 2.3.1.16), encoded by RHTO_02848. Rhea 31183; KEGG R04742; MetaNetX MNXR95200. Included by getModelFromHomology
- 0.824099 prot_M7XHL1 [cytoplasm] + 3-oxolauroyl-CoA [peroxisome] + CoA [peroxisome] => acetyl-CoA [peroxisome] + decanoyl-CoA [peroxisome]. acetyl-CoA C-acyltransferase (decanoyl-CoA) (EC 2.3.1.16), encoded by RHTO_07118. Rhea 31183; KEGG R04742; MetaNetX MNXR95200. Included by getModelFromHomology
- 0.29083 prot_M7WHA9 [cytoplasm] + hexacosanoyl-CoA [peroxisome] + oxygen [peroxisome] => hydrogen peroxide [peroxisome] + trans-hexacos-2-enoyl-CoA [peroxisome]. acyl-CoA oxidase (hexacosanoyl-CoA) (EC 1.3.3.6), encoded by RHTO_03890. MetaNetX MNXR124346. Included by getModelFromHomology
- 2.32868 prot_M7XAE2 [cytoplasm] + lauroyl-CoA [endoplasmic reticulum membrane] + malonyl-CoA [endoplasmic reticulum membrane] + H+ [endoplasmic reticulum membrane] => CO2 [endoplasmic reticulum membrane] + CoA [endoplasmic reticulum membrane] + 3-oxotetradecanoyl-CoA [endoplasmic reticulum membrane]. elongase I (3-oxotetradecanoyl-CoA) (EC 2.3.1.199), encoded by RHTO_02657. MetaNetX MNXR122920. Included by getModelFromHomology
- 6.30376 prot_M7WLV7 [cytoplasm] + H+ [endoplasmic reticulum membrane] + 3-oxotetradecanoyl-CoA [endoplasmic reticulum membrane] + NADPH [endoplasmic reticulum membrane] => NADP(+) [endoplasmic reticulum membrane] + (S)-3-hydroxytetradecanoyl-CoA [endoplasmic reticulum membrane]. B-ketoacyl-CoA reductase ((S)-3-hydroxytetradecanoyl-CoA) (EC 1.1.1.330), encoded by RHTO_05562. Included by getModelFromHomology
- 0.453702 prot_M7XIX2 [cytoplasm] + (S)-3-hydroxytetradecanoyl-CoA [endoplasmic reticulum membrane] => H2O [endoplasmic reticulum membrane] + trans-tetradec-2-enoyl-CoA [endoplasmic reticulum membrane]. B-hydroxyacyl-CoA dehydratase (trans-tetradec-2-enoyl-CoA) (EC 4.2.1.134), encoded by RHTO_03657. Rhea 31171; KEGG R04740; MetaNetX MNXR97891. Included by getModelFromHomology
- 0.431493 prot_M7XIX2 [cytoplasm] + H2O [endoplasmic reticulum membrane] + trans-tetradec-2-enoyl-CoA [endoplasmic reticulum membrane] => (S)-3-hydroxytetradecanoyl-CoA [endoplasmic reticulum membrane]. B-hydroxyacyl-CoA dehydratase (trans-tetradec-2-enoyl-CoA) (reversible) (EC 4.2.1.134), encoded by RHTO_03657. Rhea 31171; KEGG R04740; MetaNetX MNXR97891. Included by getModelFromHomology
- 3.74686 prot_M7WDE2 [cytoplasm] + H+ [endoplasmic reticulum membrane] + NADPH [endoplasmic reticulum membrane] + trans-tetradec-2-enoyl-CoA [endoplasmic reticulum membrane] => myristoyl-CoA [endoplasmic reticulum membrane] + NADP(+) [endoplasmic reticulum membrane]. trans-2-enoyl-CoA reductase (n-C14:0CoA) (EC 1.3.1.93), encoded by RHTO_05958. Rhea 44968; KEGG R03989; MetaNetX MNXR95374. Included by getModelFromHomology
- 2.35272 prot_M7XAE2 [cytoplasm] + malonyl-CoA [endoplasmic reticulum membrane] + H+ [endoplasmic reticulum membrane] + myristoyl-CoA [endoplasmic reticulum membrane] => CO2 [endoplasmic reticulum membrane] + CoA [endoplasmic reticulum membrane] + 3-oxopalmitoyl-CoA [endoplasmic reticulum membrane]. elongase I (3-oxopalmitoyl-CoA) (EC 2.3.1.199), encoded by RHTO_02657. Rhea 39167; MetaNetX MNXR122921. Included by getModelFromHomology
- 6.50545 prot_M7WLV7 [cytoplasm] + H+ [endoplasmic reticulum membrane] + 3-oxopalmitoyl-CoA [endoplasmic reticulum membrane] + NADPH [endoplasmic reticulum membrane] => NADP(+) [endoplasmic reticulum membrane] + (S)-3-hydroxypalmitoyl-CoA [endoplasmic reticulum membrane]. B-ketoacyl-CoA reductase ((S)-3-hydroxypalmitoyl-CoA) (EC 1.1.1.330), encoded by RHTO_05562. Included by getModelFromHomology
- 0.457821 prot_M7XIX2 [cytoplasm] + (S)-3-hydroxypalmitoyl-CoA [endoplasmic reticulum membrane] => H2O [endoplasmic reticulum membrane] + trans-hexadec-2-enoyl-CoA [endoplasmic reticulum membrane]. B-hydroxyacyl-CoA dehydratase (trans-hexadec-2-enoyl-CoA) (EC 4.2.1.134), encoded by RHTO_03657. Rhea 31163; KEGG R04738; MetaNetX MNXR97892. Included by getModelFromHomology
- 0.436462 prot_M7XIX2 [cytoplasm] + H2O [endoplasmic reticulum membrane] + trans-hexadec-2-enoyl-CoA [endoplasmic reticulum membrane] => (S)-3-hydroxypalmitoyl-CoA [endoplasmic reticulum membrane]. B-hydroxyacyl-CoA dehydratase (trans-hexadec-2-enoyl-CoA) (reversible) (EC 4.2.1.134), encoded by RHTO_03657. Rhea 31163; KEGG R04738; MetaNetX MNXR97892. Included by getModelFromHomology
- 3.9374 prot_M7WDE2 [cytoplasm] + H+ [endoplasmic reticulum membrane] + NADPH [endoplasmic reticulum membrane] + trans-hexadec-2-enoyl-CoA [endoplasmic reticulum membrane] => palmitoyl-CoA [endoplasmic reticulum membrane] + NADP(+) [endoplasmic reticulum membrane]. trans-2-enoyl-CoA reductase (n-C16:0CoA) (EC 1.3.1.93), encoded by RHTO_05958. Rhea 36143; KEGG R01278; MetaNetX MNXR95375. Included by getModelFromHomology
- 2.46619 prot_M7XAE2 [cytoplasm] + malonyl-CoA [endoplasmic reticulum membrane] + H+ [endoplasmic reticulum membrane] + palmitoyl-CoA [endoplasmic reticulum membrane] => CO2 [endoplasmic reticulum membrane] + CoA [endoplasmic reticulum membrane] + 3-oxooctadecanoyl-CoA [endoplasmic reticulum membrane]. elongase II (3-oxooctadecanoyl-CoA) (EC 2.3.1.199), encoded by RHTO_02657. Rhea 35315; KEGG R07758; MetaNetX MNXR94939;MNXR124433. Included by getModelFromHomology
- 6.66659 prot_M7WLV7 [cytoplasm] + H+ [endoplasmic reticulum membrane] + 3-oxooctadecanoyl-CoA [endoplasmic reticulum membrane] + NADPH [endoplasmic reticulum membrane] => NADP(+) [endoplasmic reticulum membrane] + 3-hydroxyoctadecanoyl-CoA [endoplasmic reticulum membrane]. B-ketoacyl-CoA reductase (3-hydroxyoctadecanoyl-CoA) (EC 1.1.1.330), encoded by RHTO_05562. Rhea 35299; KEGG R07759; MetaNetX MNXR103465. Included by getModelFromHomology
- 0.462833 prot_M7XIX2 [cytoplasm] + 3-hydroxyoctadecanoyl-CoA [endoplasmic reticulum membrane] => H2O [endoplasmic reticulum membrane] + trans-octadec-2-enoyl-CoA [endoplasmic reticulum membrane]. B-hydroxyacyl-CoA dehydratase (trans-octadec-2-enoyl-CoA) (EC 4.2.1.134), encoded by RHTO_03657. Rhea 35347; KEGG R07760; MetaNetX MNXR103466. Included by getModelFromHomology
- 0.440934 prot_M7XIX2 [cytoplasm] + H2O [endoplasmic reticulum membrane] + trans-octadec-2-enoyl-CoA [endoplasmic reticulum membrane] => 3-hydroxyoctadecanoyl-CoA [endoplasmic reticulum membrane]. B-hydroxyacyl-CoA dehydratase (trans-octadec-2-enoyl-CoA) (reversible) (EC 4.2.1.134), encoded by RHTO_03657. Rhea 35347; KEGG R07760; MetaNetX MNXR103466. Included by getModelFromHomology
- 4.11944 prot_M7WDE2 [cytoplasm] + H+ [endoplasmic reticulum membrane] + NADPH [endoplasmic reticulum membrane] + trans-octadec-2-enoyl-CoA [endoplasmic reticulum membrane] => stearoyl-CoA [endoplasmic reticulum membrane] + NADP(+) [endoplasmic reticulum membrane]. trans-2-enoyl-CoA reductase (n-C18:0CoA) (EC 1.3.1.93), encoded by RHTO_05958. Rhea 35351; KEGG R07761; MetaNetX MNXR97895. Included by getModelFromHomology
- 2.6339 prot_M7XAE2 [cytoplasm] + malonyl-CoA [endoplasmic reticulum membrane] + H+ [endoplasmic reticulum membrane] + stearoyl-CoA [endoplasmic reticulum membrane] => CO2 [endoplasmic reticulum membrane] + CoA [endoplasmic reticulum membrane] + 3-oxoicosanoyl-CoA [endoplasmic reticulum membrane]. elongase II or III (3-oxoicosanoyl-CoA) (EC 2.3.1.199), encoded by RHTO_02657. Rhea 35319; MetaNetX MNXR103450. Included by getModelFromHomology
- 6.75555 prot_M7WLV7 [cytoplasm] + H+ [endoplasmic reticulum membrane] + 3-oxoicosanoyl-CoA [endoplasmic reticulum membrane] + NADPH [endoplasmic reticulum membrane] => NADP(+) [endoplasmic reticulum membrane] + 3-hydroxyicosanoyl-CoA [endoplasmic reticulum membrane]. B-ketoacyl-CoA reductase (3-hydroxyicosanoyl-CoA) (EC 1.1.1.330), encoded by RHTO_05562. Rhea 35339; MetaNetX MNXR103451. Included by getModelFromHomology
- 0.471767 prot_M7XIX2 [cytoplasm] + 3-hydroxyicosanoyl-CoA [endoplasmic reticulum membrane] => H2O [endoplasmic reticulum membrane] + trans-icos-2-enoyl-CoA [endoplasmic reticulum membrane]. B-hydroxyacyl-CoA dehydratase (trans-icos-2-enoyl-CoA) (EC 4.2.1.134), encoded by RHTO_03657. Included by getModelFromHomology
- 1.98977e-06 prot_M7XIX2 [cytoplasm] + H2O [endoplasmic reticulum membrane] + trans-icos-2-enoyl-CoA [endoplasmic reticulum membrane] => 3-hydroxyicosanoyl-CoA [endoplasmic reticulum membrane]. B-hydroxyacyl-CoA dehydratase (trans-icos-2-enoyl-CoA) (reversible) (EC 4.2.1.134), encoded by RHTO_03657. Included by getModelFromHomology
- 0.00114663 prot_M7WDE2 [cytoplasm] + H+ [endoplasmic reticulum membrane] + NADPH [endoplasmic reticulum membrane] + trans-icos-2-enoyl-CoA [endoplasmic reticulum membrane] => icosanoyl-CoA [endoplasmic reticulum membrane] + NADP(+) [endoplasmic reticulum membrane]. trans-2-enoyl-CoA reductase (n-C20:0CoA) (EC 1.3.1.93), encoded by RHTO_05958. Included by getModelFromHomology
- 2.8053 prot_M7XAE2 [cytoplasm] + malonyl-CoA [endoplasmic reticulum membrane] + H+ [endoplasmic reticulum membrane] + icosanoyl-CoA [endoplasmic reticulum membrane] => CO2 [endoplasmic reticulum membrane] + CoA [endoplasmic reticulum membrane] + 3-oxodocosanoyl-CoA [endoplasmic reticulum membrane]. elongase II or III (3-oxodocosanoyl-CoA) (EC 2.3.1.199), encoded by RHTO_02657. Rhea 35327; MetaNetX MNXR118001. Included by getModelFromHomology
- 6.83821 prot_M7WLV7 [cytoplasm] + H+ [endoplasmic reticulum membrane] + 3-oxodocosanoyl-CoA [endoplasmic reticulum membrane] + NADPH [endoplasmic reticulum membrane] => NADP(+) [endoplasmic reticulum membrane] + 3-hydroxydocosanoyl-CoA [endoplasmic reticulum membrane]. B-ketoacyl-CoA reductase (3-hydroxydocosanoyl-CoA) (EC 1.1.1.330), encoded by RHTO_05562. Rhea 35343; MetaNetX MNXR103455. Included by getModelFromHomology
- 0.480136 prot_M7XIX2 [cytoplasm] + 3-hydroxydocosanoyl-CoA [endoplasmic reticulum membrane] => H2O [endoplasmic reticulum membrane] + trans-docos-2-enoyl-CoA [endoplasmic reticulum membrane]. B-hydroxyacyl-CoA dehydratase (trans-docos-2-enoyl-CoA) (EC 4.2.1.134), encoded by RHTO_03657. Rhea 39187; MetaNetX MNXR103456. Included by getModelFromHomology
- 0.549699 prot_M7XIX2 [cytoplasm] + H2O [endoplasmic reticulum membrane] + trans-docos-2-enoyl-CoA [endoplasmic reticulum membrane] => 3-hydroxydocosanoyl-CoA [endoplasmic reticulum membrane]. B-hydroxyacyl-CoA dehydratase (trans-docos-2-enoyl-CoA) (reversible) (EC 4.2.1.134), encoded by RHTO_03657. Rhea 39187; MetaNetX MNXR103456. Included by getModelFromHomology
- 5.33936 prot_M7WDE2 [cytoplasm] + H+ [endoplasmic reticulum membrane] + NADPH [endoplasmic reticulum membrane] + trans-docos-2-enoyl-CoA [endoplasmic reticulum membrane] => docosanoyl-CoA [endoplasmic reticulum membrane] + NADP(+) [endoplasmic reticulum membrane]. trans-2-enoyl-CoA reductase (n-C22:0CoA) (EC 1.3.1.93), encoded by RHTO_05958. Rhea 39191; MetaNetX MNXR103457. Included by getModelFromHomology
- 2.9806 prot_M7XAE2 [cytoplasm] + malonyl-CoA [endoplasmic reticulum membrane] + H+ [endoplasmic reticulum membrane] + docosanoyl-CoA [endoplasmic reticulum membrane] => CO2 [endoplasmic reticulum membrane] + CoA [endoplasmic reticulum membrane] + 3-oxotetracosanoyl-CoA [endoplasmic reticulum membrane]. elongase II or III (3-oxotetracosanoyl-CoA) (EC 2.3.1.199), encoded by RHTO_02657. Rhea 36507; MetaNetX MNXR103458. Included by getModelFromHomology
- 6.91589 prot_M7WLV7 [cytoplasm] + H+ [endoplasmic reticulum membrane] + 3-oxotetracosanoyl-CoA [endoplasmic reticulum membrane] + NADPH [endoplasmic reticulum membrane] => NADP(+) [endoplasmic reticulum membrane] + 3-hydroxytetracosanoyl-CoA [endoplasmic reticulum membrane]. B-ketoacyl-CoA reductase (3-hydroxytetracosanoyl-CoA) (EC 1.1.1.330), encoded by RHTO_05562. Rhea 39195; MetaNetX MNXR118005. Included by getModelFromHomology
- 0.487997 prot_M7XIX2 [cytoplasm] + 3-hydroxytetracosanoyl-CoA [endoplasmic reticulum membrane] => H2O [endoplasmic reticulum membrane] + trans-tetracos-2-enoyl-CoA [endoplasmic reticulum membrane]. B-hydroxyacyl-CoA dehydratase (trans-tetracos-2-enoyl-CoA) (EC 4.2.1.134), encoded by RHTO_03657. MetaNetX MNXR138742. Included by getModelFromHomology
- 1.98977e-06 prot_M7XIX2 [cytoplasm] + H2O [endoplasmic reticulum membrane] + trans-tetracos-2-enoyl-CoA [endoplasmic reticulum membrane] => 3-hydroxytetracosanoyl-CoA [endoplasmic reticulum membrane]. B-hydroxyacyl-CoA dehydratase (trans-tetracos-2-enoyl-CoA) (reversible) (EC 4.2.1.134), encoded by RHTO_03657. MetaNetX MNXR138742. Included by getModelFromHomology
- 0.00114663 prot_M7WDE2 [cytoplasm] + H+ [endoplasmic reticulum membrane] + NADPH [endoplasmic reticulum membrane] + trans-tetracos-2-enoyl-CoA [endoplasmic reticulum membrane] => tetracosanoyl-CoA [endoplasmic reticulum membrane] + NADP(+) [endoplasmic reticulum membrane]. trans-2-enoyl-CoA reductase (n-C24:0CoA) (EC 1.3.1.93), encoded by RHTO_05958. Included by getModelFromHomology
- 3.1519 prot_M7XAE2 [cytoplasm] + malonyl-CoA [endoplasmic reticulum membrane] + H+ [endoplasmic reticulum membrane] + tetracosanoyl-CoA [endoplasmic reticulum membrane] => CO2 [endoplasmic reticulum membrane] + CoA [endoplasmic reticulum membrane] + 3-oxohexacosanoyl-CoA [endoplasmic reticulum membrane]. elongase III (3-oxohexacosanoyl-CoA) (EC 2.3.1.199), encoded by RHTO_02657. Rhea 36515; MetaNetX MNXR118002. Included by getModelFromHomology
- 6.98819 prot_M7WLV7 [cytoplasm] + H+ [endoplasmic reticulum membrane] + 3-oxohexacosanoyl-CoA [endoplasmic reticulum membrane] + NADPH [endoplasmic reticulum membrane] => NADP(+) [endoplasmic reticulum membrane] + (S)-3-hydroxyhexacosanoyl-CoA [endoplasmic reticulum membrane]. B-ketoacyl-CoA reductase ((S)-3-hydroxyhexacosanoyl-CoA) (EC 1.1.1.330), encoded by RHTO_05562. Included by getModelFromHomology
- 0.495386 prot_M7XIX2 [cytoplasm] + (S)-3-hydroxyhexacosanoyl-CoA [endoplasmic reticulum membrane] => H2O [endoplasmic reticulum membrane] + trans-hexacos-2-enoyl-CoA [endoplasmic reticulum membrane]. B-hydroxyacyl-CoA dehydratase (trans-hexacos-2-enoyl-CoA) (EC 4.2.1.134), encoded by RHTO_03657. Included by getModelFromHomology
- 0.463861 prot_M7XIX2 [cytoplasm] + H2O [endoplasmic reticulum membrane] + trans-hexacos-2-enoyl-CoA [endoplasmic reticulum membrane] => (S)-3-hydroxyhexacosanoyl-CoA [endoplasmic reticulum membrane]. B-hydroxyacyl-CoA dehydratase (trans-hexacos-2-enoyl-CoA) (reversible) (EC 4.2.1.134), encoded by RHTO_03657. Included by getModelFromHomology
- 4.18677 prot_M7WDE2 [cytoplasm] + H+ [endoplasmic reticulum membrane] + NADPH [endoplasmic reticulum membrane] + trans-hexacos-2-enoyl-CoA [endoplasmic reticulum membrane] => NADP(+) [endoplasmic reticulum membrane] + hexacosanoyl-CoA [endoplasmic reticulum membrane]. trans-2-enoyl-CoA reductase (n-C26:0CoA) (EC 1.3.1.93), encoded by RHTO_05958. Rhea 39215; MetaNetX MNXR118013. Included by getModelFromHomology
- 48.2921 prot_M7XI95 [cytoplasm] + H+ [endoplasmic reticulum membrane] + stearoyl-CoA [endoplasmic reticulum membrane] + oxygen [endoplasmic reticulum membrane] + NADH [endoplasmic reticulum membrane] => 2 H2O [endoplasmic reticulum membrane] + NAD [endoplasmic reticulum membrane] + oleoyl-CoA [endoplasmic reticulum membrane]. stearoyl-CoA desaturase (n-C18:0CoA -> n-C18:1CoA), ER membrane (EC 1.14.19.1), encoded by RHTO_03911. MetaNetX MNXR131588. Included by getModelFromHomology
- 33.8044 prot_M7XI95 [cytoplasm] + H+ [endoplasmic reticulum membrane] + palmitoyl-CoA [endoplasmic reticulum membrane] + oxygen [endoplasmic reticulum membrane] + NADH [endoplasmic reticulum membrane] => 2 H2O [endoplasmic reticulum membrane] + palmitoleoyl-CoA(4-) [endoplasmic reticulum membrane] + NAD [endoplasmic reticulum membrane]. palmitoyl-CoA desaturase (n-C16:0CoA -> n-C16:1CoA), ER membrane (EC 1.14.19.1), encoded by RHTO_03911. Included by getModelFromHomology
- 0.29083 prot_M7WHA9 [cytoplasm] + oxygen [peroxisome] + palmitoleoyl-CoA(4-) [peroxisome] => hydrogen peroxide [peroxisome] + trans-2,cis-9-hexadecadienoyl-CoA [peroxisome]. acyl-CoA oxidase (palmitoleoyl-CoA) (EC 1.3.3.6), encoded by RHTO_03890. Included by getModelFromHomology
- 0.29083 prot_M7WHA9 [cytoplasm] + oleoyl-CoA [peroxisome] + oxygen [peroxisome] => hydrogen peroxide [peroxisome] + trans-2,cis-9-octadecadienoyl-CoA [peroxisome]. acyl-CoA oxidase (oleoyl-CoA) (EC 1.3.3.6), encoded by RHTO_03890. Included by getModelFromHomology
- 0.83277 prot_M7WZ16 [cytoplasm] + CoA [peroxisome] + acetoacetyl-CoA [peroxisome] => 2 acetyl-CoA [peroxisome]. acetyl-CoA C-acyltransferase (acetyl-CoA) (EC 2.3.1.16), encoded by RHTO_00300. Rhea 21036; KEGG R00238; MetaNetX MNXR95194. Included by getModelFromHomology
- 0.823292 prot_M7X456 [cytoplasm] + CoA [peroxisome] + acetoacetyl-CoA [peroxisome] => 2 acetyl-CoA [peroxisome]. acetyl-CoA C-acyltransferase (acetyl-CoA) (EC 2.3.1.16), encoded by RHTO_02848. Rhea 21036; KEGG R00238; MetaNetX MNXR95194. Included by getModelFromHomology
- 0.824099 prot_M7XHL1 [cytoplasm] + CoA [peroxisome] + acetoacetyl-CoA [peroxisome] => 2 acetyl-CoA [peroxisome]. acetyl-CoA C-acyltransferase (acetyl-CoA) (EC 2.3.1.16), encoded by RHTO_07118. Rhea 21036; KEGG R00238; MetaNetX MNXR95194. Included by getModelFromHomology
- 0.83277 prot_M7WZ16 [cytoplasm] + CoA [peroxisome] + 3-oxohexanoyl-CoA [peroxisome] => acetyl-CoA [peroxisome] + butanoyl-CoA [peroxisome]. acetyl-CoA C-acyltransferase (butanoyl-CoA) (EC 2.3.1.16), encoded by RHTO_00300. Rhea 31111; KEGG R01177; MetaNetX MNXR95196. Included by getModelFromHomology
- 0.0570871 prot_M7WMY6 [cytoplasm] + H2O [peroxisome] + butanoyl-CoA [peroxisome] => CoA [peroxisome] + H+ [peroxisome] + butyrate [peroxisome]. peroxisomal acyl-CoA thioesterase (4:0) (EC 3.1.2.2), encoded by RHTO_01116. Rhea 40111; MetaNetX MNXR127519. Identified from homology, manual curation
- 0.29083 prot_M7WHA9 [cytoplasm] + oxygen [peroxisome] + butanoyl-CoA [peroxisome] => hydrogen peroxide [peroxisome] + but-2-enoyl-CoA [peroxisome]. acyl-CoA oxidase (butanoyl-CoA) (EC 1.3.3.6), encoded by RHTO_03890. Rhea 41964; MetaNetX MNXR127857. Included by getModelFromHomology
- 0.823292 prot_M7X456 [cytoplasm] + CoA [peroxisome] + 3-oxohexanoyl-CoA [peroxisome] => acetyl-CoA [peroxisome] + butanoyl-CoA [peroxisome]. acetyl-CoA C-acyltransferase (butanoyl-CoA) (EC 2.3.1.16), encoded by RHTO_02848. Rhea 31111; KEGG R01177; MetaNetX MNXR95196. Included by getModelFromHomology
- 0.824099 prot_M7XHL1 [cytoplasm] + CoA [peroxisome] + 3-oxohexanoyl-CoA [peroxisome] => acetyl-CoA [peroxisome] + butanoyl-CoA [peroxisome]. acetyl-CoA C-acyltransferase (butanoyl-CoA) (EC 2.3.1.16), encoded by RHTO_07118. Rhea 31111; KEGG R01177; MetaNetX MNXR95196. Included by getModelFromHomology
- 0.83277 prot_M7WZ16 [cytoplasm] + CoA [peroxisome] + 3-oxooctanoyl-CoA [peroxisome] => acetyl-CoA [peroxisome] + hexanoyl-CoA [peroxisome]. acetyl-CoA C-acyltransferase (hexanoyl-CoA) (EC 2.3.1.16), encoded by RHTO_00300. Rhea 31203; KEGG R04747; MetaNetX MNXR109092. Included by getModelFromHomology
- 870.579 prot_M7WMY6 [cytoplasm] + H2O [peroxisome] + hexanoyl-CoA [peroxisome] => CoA [peroxisome] + H+ [peroxisome] + hexanoate [peroxisome]. peroxisomal acyl-CoA thioesterase (6:0) (EC 3.1.2.2), encoded by RHTO_01116. Rhea 40115; MetaNetX MNXR127520. Identified from homology, manual curation
- 2.64083 prot_M7WHA9 [cytoplasm] + oxygen [peroxisome] + hexanoyl-CoA [peroxisome] => hydrogen peroxide [peroxisome] + trans-hex-2-enoyl-CoA [peroxisome]. acyl-CoA oxidase (hexanoyl-CoA) (EC 1.3.3.6), encoded by RHTO_03890. Rhea 40311; MetaNetX MNXR127546. Included by getModelFromHomology
- 0.823292 prot_M7X456 [cytoplasm] + CoA [peroxisome] + 3-oxooctanoyl-CoA [peroxisome] => acetyl-CoA [peroxisome] + hexanoyl-CoA [peroxisome]. acetyl-CoA C-acyltransferase (hexanoyl-CoA) (EC 2.3.1.16), encoded by RHTO_02848. Rhea 31203; KEGG R04747; MetaNetX MNXR109092. Included by getModelFromHomology
- 0.824099 prot_M7XHL1 [cytoplasm] + CoA [peroxisome] + 3-oxooctanoyl-CoA [peroxisome] => acetyl-CoA [peroxisome] + hexanoyl-CoA [peroxisome]. acetyl-CoA C-acyltransferase (hexanoyl-CoA) (EC 2.3.1.16), encoded by RHTO_07118. Rhea 31203; KEGG R04747; MetaNetX MNXR109092. Included by getModelFromHomology
- 0.83277 prot_M7WZ16 [cytoplasm] + CoA [peroxisome] + 3-oxoicosanoyl-CoA [peroxisome] => acetyl-CoA [peroxisome] + stearoyl-CoA [peroxisome]. acetyl-CoA C-acyltransferase (stearoyl-CoA) (EC 2.3.1.16), encoded by RHTO_00300. Included by getModelFromHomology
- 0.29083 prot_M7WHA9 [cytoplasm] + oxygen [peroxisome] + stearoyl-CoA [peroxisome] => hydrogen peroxide [peroxisome] + trans-octadec-2-enoyl-CoA [peroxisome]. acyl-CoA oxidase (octadecanoyl-CoA) (EC 1.3.3.6), encoded by RHTO_03890. Rhea 38971; MetaNetX MNXR95368. Included by getModelFromHomology
- 0.823292 prot_M7X456 [cytoplasm] + CoA [peroxisome] + 3-oxoicosanoyl-CoA [peroxisome] => acetyl-CoA [peroxisome] + stearoyl-CoA [peroxisome]. acetyl-CoA C-acyltransferase (stearoyl-CoA) (EC 2.3.1.16), encoded by RHTO_02848. Included by getModelFromHomology
- 0.824099 prot_M7XHL1 [cytoplasm] + CoA [peroxisome] + 3-oxoicosanoyl-CoA [peroxisome] => acetyl-CoA [peroxisome] + stearoyl-CoA [peroxisome]. acetyl-CoA C-acyltransferase (stearoyl-CoA) (EC 2.3.1.16), encoded by RHTO_07118. Included by getModelFromHomology
- 0.83277 prot_M7WZ16 [cytoplasm] + CoA [peroxisome] + 3-oxodocosanoyl-CoA [peroxisome] => acetyl-CoA [peroxisome] + icosanoyl-CoA [peroxisome]. acetyl-CoA C-acyltransferase (icosanoyl-CoA) (EC 2.3.1.16), encoded by RHTO_00300. Included by getModelFromHomology
- 0.29083 prot_M7WHA9 [cytoplasm] + oxygen [peroxisome] + icosanoyl-CoA [peroxisome] => hydrogen peroxide [peroxisome] + trans-icos-2-enoyl-CoA [peroxisome]. acyl-CoA oxidase (icosanoyl-CoA) (EC 1.3.3.6), encoded by RHTO_03890. Included by getModelFromHomology
- 0.823292 prot_M7X456 [cytoplasm] + CoA [peroxisome] + 3-oxodocosanoyl-CoA [peroxisome] => acetyl-CoA [peroxisome] + icosanoyl-CoA [peroxisome]. acetyl-CoA C-acyltransferase (icosanoyl-CoA) (EC 2.3.1.16), encoded by RHTO_02848. Included by getModelFromHomology
- 0.824099 prot_M7XHL1 [cytoplasm] + CoA [peroxisome] + 3-oxodocosanoyl-CoA [peroxisome] => acetyl-CoA [peroxisome] + icosanoyl-CoA [peroxisome]. acetyl-CoA C-acyltransferase (icosanoyl-CoA) (EC 2.3.1.16), encoded by RHTO_07118. Included by getModelFromHomology
- 0.83277 prot_M7WZ16 [cytoplasm] + CoA [peroxisome] + 3-oxotetracosanoyl-CoA [peroxisome] => acetyl-CoA [peroxisome] + docosanoyl-CoA [peroxisome]. acetyl-CoA C-acyltransferase (docosanoyl-CoA) (EC 2.3.1.16), encoded by RHTO_00300. Included by getModelFromHomology
- 0.29083 prot_M7WHA9 [cytoplasm] + oxygen [peroxisome] + docosanoyl-CoA [peroxisome] => hydrogen peroxide [peroxisome] + trans-docos-2-enoyl-CoA [peroxisome]. acyl-CoA oxidase (docosanoyl-CoA) (EC 1.3.3.6), encoded by RHTO_03890. Included by getModelFromHomology
- 0.823292 prot_M7X456 [cytoplasm] + CoA [peroxisome] + 3-oxotetracosanoyl-CoA [peroxisome] => acetyl-CoA [peroxisome] + docosanoyl-CoA [peroxisome]. acetyl-CoA C-acyltransferase (docosanoyl-CoA) (EC 2.3.1.16), encoded by RHTO_02848. Included by getModelFromHomology
- 0.824099 prot_M7XHL1 [cytoplasm] + CoA [peroxisome] + 3-oxotetracosanoyl-CoA [peroxisome] => acetyl-CoA [peroxisome] + docosanoyl-CoA [peroxisome]. acetyl-CoA C-acyltransferase (docosanoyl-CoA) (EC 2.3.1.16), encoded by RHTO_07118. Included by getModelFromHomology
- 0.83277 prot_M7WZ16 [cytoplasm] + CoA [peroxisome] + 3-oxo-cis-hexadec-9-enoyl-CoA [peroxisome] => acetyl-CoA [peroxisome] + cis-tetradec-7-enoyl-CoA [peroxisome]. acetyl-CoA C-acyltransferase (cis-tetradec-7-enoyl-CoA) (EC 2.3.1.16), encoded by RHTO_00300. Included by getModelFromHomology
- 0.29083 prot_M7WHA9 [cytoplasm] + oxygen [peroxisome] + cis-tetradec-7-enoyl-CoA [peroxisome] => hydrogen peroxide [peroxisome] + trans-2,cis-7-tetradecadienoyl-CoA [peroxisome]. acyl-CoA oxidase (cis-tetradec-7-enoyl-CoA) (EC 1.3.3.6), encoded by RHTO_03890. Included by getModelFromHomology
- 0.823292 prot_M7X456 [cytoplasm] + CoA [peroxisome] + 3-oxo-cis-hexadec-9-enoyl-CoA [peroxisome] => acetyl-CoA [peroxisome] + cis-tetradec-7-enoyl-CoA [peroxisome]. acetyl-CoA C-acyltransferase (cis-tetradec-7-enoyl-CoA) (EC 2.3.1.16), encoded by RHTO_02848. Included by getModelFromHomology
- 0.824099 prot_M7XHL1 [cytoplasm] + CoA [peroxisome] + 3-oxo-cis-hexadec-9-enoyl-CoA [peroxisome] => acetyl-CoA [peroxisome] + cis-tetradec-7-enoyl-CoA [peroxisome]. acetyl-CoA C-acyltransferase (cis-tetradec-7-enoyl-CoA) (EC 2.3.1.16), encoded by RHTO_07118. Included by getModelFromHomology
- 0.83277 prot_M7WZ16 [cytoplasm] + CoA [peroxisome] + 3-oxo-cis-tetradec-7-enoyl-CoA [peroxisome] => acetyl-CoA [peroxisome] + cis-dodec-5-enoyl-CoA [peroxisome]. acetyl-CoA C-acyltransferase (cis-dodec-5-enoyl-CoA) (EC 2.3.1.16), encoded by RHTO_00300. Included by getModelFromHomology
- 0.29083 prot_M7WHA9 [cytoplasm] + oxygen [peroxisome] + cis-dodec-5-enoyl-CoA [peroxisome] => hydrogen peroxide [peroxisome] + trans-2,cis-5-dodecadienoyl-CoA [peroxisome]. acyl-CoA oxidase (cis-dodec-5-enoyl-CoA) (EC 1.3.3.6), encoded by RHTO_03890. Included by getModelFromHomology
- 0.823292 prot_M7X456 [cytoplasm] + CoA [peroxisome] + 3-oxo-cis-tetradec-7-enoyl-CoA [peroxisome] => acetyl-CoA [peroxisome] + cis-dodec-5-enoyl-CoA [peroxisome]. acetyl-CoA C-acyltransferase (cis-dodec-5-enoyl-CoA) (EC 2.3.1.16), encoded by RHTO_02848. Included by getModelFromHomology
- 0.824099 prot_M7XHL1 [cytoplasm] + CoA [peroxisome] + 3-oxo-cis-tetradec-7-enoyl-CoA [peroxisome] => acetyl-CoA [peroxisome] + cis-dodec-5-enoyl-CoA [peroxisome]. acetyl-CoA C-acyltransferase (cis-dodec-5-enoyl-CoA) (EC 2.3.1.16), encoded by RHTO_07118. Included by getModelFromHomology
- 0.83277 prot_M7WZ16 [cytoplasm] + CoA [peroxisome] + 3-oxo-cis-dodec-5-enoyl-CoA [peroxisome] => acetyl-CoA [peroxisome] + cis-dec-3-enoyl-CoA [peroxisome]. acetyl-CoA C-acyltransferase (cis-dec-3-enoyl-CoA) (EC 2.3.1.16), encoded by RHTO_00300. Included by getModelFromHomology
- 0.823292 prot_M7X456 [cytoplasm] + CoA [peroxisome] + 3-oxo-cis-dodec-5-enoyl-CoA [peroxisome] => acetyl-CoA [peroxisome] + cis-dec-3-enoyl-CoA [peroxisome]. acetyl-CoA C-acyltransferase (cis-dec-3-enoyl-CoA) (EC 2.3.1.16), encoded by RHTO_02848. Included by getModelFromHomology
- 0.824099 prot_M7XHL1 [cytoplasm] + CoA [peroxisome] + 3-oxo-cis-dodec-5-enoyl-CoA [peroxisome] => acetyl-CoA [peroxisome] + cis-dec-3-enoyl-CoA [peroxisome]. acetyl-CoA C-acyltransferase (cis-dec-3-enoyl-CoA) (EC 2.3.1.16), encoded by RHTO_07118. Included by getModelFromHomology
- 0.83277 prot_M7WZ16 [cytoplasm] + CoA [peroxisome] + 3-oxo-cis-octadec-9-enoyl-CoA [peroxisome] => acetyl-CoA [peroxisome] + cis-hexadec-7-enoyl-CoA [peroxisome]. acetyl-CoA C-acyltransferase (cis-hexadec-7-enoyl-CoA) (EC 2.3.1.16), encoded by RHTO_00300. Included by getModelFromHomology
- 0.29083 prot_M7WHA9 [cytoplasm] + oxygen [peroxisome] + cis-hexadec-7-enoyl-CoA [peroxisome] => hydrogen peroxide [peroxisome] + trans-2,cis-7-hexadecadienoyl-CoA [peroxisome]. acyl-CoA oxidase (cis-hexadec-7-enoyl-CoA) (EC 1.3.3.6), encoded by RHTO_03890. Included by getModelFromHomology
- 0.823292 prot_M7X456 [cytoplasm] + CoA [peroxisome] + 3-oxo-cis-octadec-9-enoyl-CoA [peroxisome] => acetyl-CoA [peroxisome] + cis-hexadec-7-enoyl-CoA [peroxisome]. acetyl-CoA C-acyltransferase (cis-hexadec-7-enoyl-CoA) (EC 2.3.1.16), encoded by RHTO_02848. Included by getModelFromHomology
- 0.824099 prot_M7XHL1 [cytoplasm] + CoA [peroxisome] + 3-oxo-cis-octadec-9-enoyl-CoA [peroxisome] => acetyl-CoA [peroxisome] + cis-hexadec-7-enoyl-CoA [peroxisome]. acetyl-CoA C-acyltransferase (cis-hexadec-7-enoyl-CoA) (EC 2.3.1.16), encoded by RHTO_07118. Included by getModelFromHomology
- 0.83277 prot_M7WZ16 [cytoplasm] + CoA [peroxisome] + 3-oxo-cis-hexadec-7-enoyl-CoA [peroxisome] => acetyl-CoA [peroxisome] + cis-tetradec-5-enoyl-CoA [peroxisome]. acetyl-CoA C-acyltransferase (cis-tetradec-5-enoyl-CoA) (EC 2.3.1.16), encoded by RHTO_00300. Included by getModelFromHomology
- 0.29083 prot_M7WHA9 [cytoplasm] + oxygen [peroxisome] + cis-tetradec-5-enoyl-CoA [peroxisome] => hydrogen peroxide [peroxisome] + trans-2,cis-5-tetradecadienoyl-CoA [peroxisome]. acyl-CoA oxidase (cis-tetradec-5-enoyl-CoA) (EC 1.3.3.6), encoded by RHTO_03890. Included by getModelFromHomology
- 0.823292 prot_M7X456 [cytoplasm] + CoA [peroxisome] + 3-oxo-cis-hexadec-7-enoyl-CoA [peroxisome] => acetyl-CoA [peroxisome] + cis-tetradec-5-enoyl-CoA [peroxisome]. acetyl-CoA C-acyltransferase (cis-tetradec-5-enoyl-CoA) (EC 2.3.1.16), encoded by RHTO_02848. Included by getModelFromHomology
- 0.824099 prot_M7XHL1 [cytoplasm] + CoA [peroxisome] + 3-oxo-cis-hexadec-7-enoyl-CoA [peroxisome] => acetyl-CoA [peroxisome] + cis-tetradec-5-enoyl-CoA [peroxisome]. acetyl-CoA C-acyltransferase (cis-tetradec-5-enoyl-CoA) (EC 2.3.1.16), encoded by RHTO_07118. Included by getModelFromHomology
- 0.83277 prot_M7WZ16 [cytoplasm] + CoA [peroxisome] + 3-oxo-cis-tetradec-5-enoyl-CoA [peroxisome] => acetyl-CoA [peroxisome] + cis-dodec-3-enoyl-CoA [peroxisome]. acetyl-CoA C-acyltransferase (cis-dodec-3-enoyl-CoA) (EC 2.3.1.16), encoded by RHTO_00300. Included by getModelFromHomology
- 0.823292 prot_M7X456 [cytoplasm] + CoA [peroxisome] + 3-oxo-cis-tetradec-5-enoyl-CoA [peroxisome] => acetyl-CoA [peroxisome] + cis-dodec-3-enoyl-CoA [peroxisome]. acetyl-CoA C-acyltransferase (cis-dodec-3-enoyl-CoA) (EC 2.3.1.16), encoded by RHTO_02848. Included by getModelFromHomology
- 0.824099 prot_M7XHL1 [cytoplasm] + CoA [peroxisome] + 3-oxo-cis-tetradec-5-enoyl-CoA [peroxisome] => acetyl-CoA [peroxisome] + cis-dodec-3-enoyl-CoA [peroxisome]. acetyl-CoA C-acyltransferase (cis-dodec-3-enoyl-CoA) (EC 2.3.1.16), encoded by RHTO_07118. Included by getModelFromHomology

Genes: RHTO_00300, RHTO_02848, RHTO_07118, RHTO_03890, RHTO_01116, RHTO_02657, RHTO_05562, RHTO_03657, RHTO_05958, RHTO_03911